598 (SBRG/Pseudomonas_putida_GEMs): Folate Metabolism
Organism: an organism or community that the file does not name
11 reactions and 21 genes.
The model file names no subsystems; reactions are grouped by the subsystem or pathway that their identifiers have in BiGG, VMH, KEGG or MetaCyc, so a group may be only a fragment of its pathway.

1. Glycolaldehyde dehydrogenase (GCALDD), EC 1.2.1.21
   Glycolaldehyde + H2O + NAD+ → Glycolate + 2 H+ + NADH  (cytosol)
   Genes: PP_2680 or PP_0545

2. 2 amino 4 hydroxy 6 hydroxymethyldihydropteridine diphosphokinase (HPPK), EC 2.7.6.3
   2 Amino 4 hydroxy 6 hydroxymethyl 7 8 dihydropteridine + ATP → 2 Amino 4 hydroxy 6 hydroxymethyl 7 8 dihydropteridine diphosphate + AMP + H+  (cytosol)
   Genes: PP_0393 or 12633_04729
   MetaNetX MNXR100693

3. dihydropteroate synthase (FOLD3), EC 2.5.1.15
   2 Amino 4 hydroxy 6 hydroxymethyl 7 8 dihydropteridine diphosphate + 4-Aminobenzoate → Dihydropteroate + Diphosphate  (cytosol)
   Genes: PP_4717

4. 5 formethyltetrahydrofolate cyclo ligase (FTHFCL), EC 6.3.3.2
   5-Formyltetrahydrofolate + ATP → ADP + 5,10-Methenyltetrahydrofolate + Phosphate  (cytosol)
   Genes: 12633_05329

5. methylenetetrahydrofolate dehydrogenase NADP (MTHFD), EC 1.5.1.5
   5,10-Methylenetetrahydrofolate + NADP+ ⇌ 5,10-Methenyltetrahydrofolate + NADPH  (cytosol)
   Genes: 12633_01833 or 12633_03359

6. Tetrahydrofolate aminomethyltransferase (THFAT), EC 2.1.2.10
   H2O + 5,10-Methenyltetrahydrofolate → 5-Formyltetrahydrofolate + H+  (cytosol)
   Genes: PP_0671 or PP_0322

7. Aminomethyltransferase (FOMETRi), EC 2.1.2.10
   5-Formyltetrahydrofolate + H+ → H2O + 5,10-Methenyltetrahydrofolate  (cytosol)
   Genes: PP_0986 or PP_5194

8. methenyltetrahydrofolate cyclohydrolase (MTHFC), EC 3.5.4.9
   H2O + 5,10-Methenyltetrahydrofolate ⇌ 10-Formyltetrahydrofolate + H+  (cytosol)
   Genes: folD-II [PP_2265] or folD-I [PP_1945]

9. formyltetrahydrofolate deformylase (FTHFD), EC 3.5.1.10
   10-Formyltetrahydrofolate + H2O → Formate + H+ + 5,6,7,8-Tetrahydrofolate  (cytosol)
   Genes: PP_1367 or 12633_00357 or 12633_03358

10. Glycine Cleavage System (GLYCL), EC 1.4.4.2, 1.8.1.4, 2.1.2.10
   Glycine + NAD+ + 5,6,7,8-Tetrahydrofolate → CO2 + 5,10-Methylenetetrahydrofolate + NADH + Ammonium  (cytosol)
   Genes: PP_0989 and PP_0988 and PP_0986 and PP_4187

11. 5 10 methylenetetrahydrofolate reductase NADH (MTHFR2), EC 1.5.1.20
   2 H+ + 5,10-Methylenetetrahydrofolate + NADH → 5-Methyltetrahydrofolate + NAD+  (cytosol)
   Genes: PP_4977

Genes: PP_4717, 12633_05329, PP_1367, 12633_00357, 12633_03358, PP_2680, PP_0545, PP_0989, PP_0988, PP_0986, PP_4187, PP_0393, 12633_04729, 12633_01833, 12633_03359, PP_4977, PP_0671, PP_0322, PP_5194, folD-II, folD-I